# Cardiolipin Biosynthesis CL(22:5(4Z,7Z,10Z,13Z,16Z)/18:1(9Z)/22:5(7Z,10Z,13Z,16Z,19Z)/22:6(4Z,7Z,10Z,13Z,16Z,19Z)) (SMP0029928, PW030805)

Organism: Homo sapiens
Category: Metabolic

## Steps
1. NADH + Dihydroxyacetone phosphate + Hydrogen Ion => NAD + Glycerol 3-phosphate; enzyme: Glycerol-3-phosphate dehydrogenase [NAD(+)], cytoplasmic (GPD1)
2. Osbondoyl-CoA + Glycerol 3-phosphate => Coenzyme A + LPA(22:5(4Z,7Z,10Z,13Z,16Z)/0:0); enzyme: Glycerol-3-phosphate acyltransferase 1, mitochondrial (GPAM)
3. Oleoyl-CoA + LPA(22:5(4Z,7Z,10Z,13Z,16Z)/0:0) => Coenzyme A + PA(22:5(4Z,7Z,10Z,13Z,16Z)/18:1(9Z)); enzyme: 1-acyl-sn-glycerol-3-phosphate acyltransferase epsilon (AGPAT5)
4. PA(22:5(4Z,7Z,10Z,13Z,16Z)/18:1(9Z)) + Cytidine triphosphate => CDP-DG(22:5(4Z,7Z,10Z,13Z,16Z)/18:1(9Z)) + Pyrophosphate; enzyme: Phosphatidate cytidylyltransferase 2 (CDS2); EC 2.7.7.41
5. CDP-DG(22:5(4Z,7Z,10Z,13Z,16Z)/18:1(9Z)) + Glycerol 3-phosphate => Cytidine monophosphate + PGP(22:5(4Z,7Z,10Z,13Z,16Z)/18:1(9Z)); enzyme: CDP-diacylglycerol--glycerol-3-phosphate 3-phosphatidyltransferase, mitochondrial (PGS1); EC 2.7.8.5
6. Water + PGP(22:5(4Z,7Z,10Z,13Z,16Z)/18:1(9Z)) => PG(22:5(4Z,7Z,10Z,13Z,16Z)/18:1(9Z)) + Phosphate; enzyme: Phosphatidylglycerophosphatase and protein-tyrosine phosphatase 1 (PTPMT1)
7. PG(22:5(4Z,7Z,10Z,13Z,16Z)/18:1(9Z)) + CDP-DG(22:5(7Z,10Z,13Z,16Z,19Z)/22:6(4Z,7Z,10Z,13Z,16Z,19Z)) => Cytidine monophosphate + CL(22:5(4Z,7Z,10Z,13Z,16Z)/18:1(9Z)/22:5(7Z,10Z,13Z,16Z,19Z)/22:6(4Z,7Z,10Z,13Z,16Z,19Z)); enzyme: Cardiolipin synthase (CRLS1)

## Linked pathways
Glycolysis via Dihydroxyacetone phosphate

## Proteins
Phosphatidate cytidylyltransferase 2 (CDS2, O95674); Cardiolipin synthase (CRLS1, Q9UJA2); CDP-diacylglycerol--glycerol-3-phosphate 3-phosphatidyltransferase, mitochondrial (PGS1, Q32NB8); Glycerol-3-phosphate acyltransferase 1, mitochondrial (GPAM, Q9HCL2); Glycerol-3-phosphate dehydrogenase [NAD(+)], cytoplasmic (GPD1, P21695); Phosphatidylglycerophosphatase and protein-tyrosine phosphatase 1 (PTPMT1, Q8WUK0); 1-acyl-sn-glycerol-3-phosphate acyltransferase epsilon (AGPAT5, Q9NUQ2)

## Metabolites
CDP-DG(22:5(4Z,7Z,10Z,13Z,16Z)/18:1(9Z)); CDP-DG(22:5(7Z,10Z,13Z,16Z,19Z)/22:6(4Z,7Z,10Z,13Z,16Z,19Z)); CL(22:5(4Z,7Z,10Z,13Z,16Z)/18:1(9Z)/22:5(7Z,10Z,13Z,16Z,19Z)/22:6(4Z,7Z,10Z,13Z,16Z,19Z)); Coenzyme A; Cytidine monophosphate; Cytidine triphosphate; Dihydroxyacetone phosphate; Glycerol 3-phosphate; Hydrogen Ion; LPA(22:5(4Z,7Z,10Z,13Z,16Z)/0:0); NAD; NADH; Oleoyl-CoA; Osbondoyl-CoA; PA(22:5(4Z,7Z,10Z,13Z,16Z)/18:1(9Z)); PG(22:5(4Z,7Z,10Z,13Z,16Z)/18:1(9Z)); PGP(22:5(4Z,7Z,10Z,13Z,16Z)/18:1(9Z)); Phosphate; Pyrophosphate; Water

## Description
Cardiolipin (CL) is an important component of the inner mitochondrial membrane where it constitutes about 20% of the total lipid composition. It is essential for the optimal function of numerous enzymes that are involved in mitochondrial energy metabolism. (Wikipedia) Cardiolipin biosynthesis occurs mainly in the mitochondria, but there also exists an alternative synthesis route for CDP-diacylglycerol that takes place in the endoplasmic reticulum. This second route may supplement this pathway. All membrane-localized enzymes are coloured dark green in the image. First, dihydroxyacetone phosphate (or glycerone phosphate) from glycolysis is used by the cytosolic enzyme glycerol-3-phosphate dehydrogenase [NAD(+)] to synthesize sn-glycerol 3-phosphate. Second, the mitochondrial outer membrane enzyme glycerol-3-phosphate acyltransferase esterifies an acyl-group to the sn-1 position of sn-glycerol 3-phosphate to form 1-acyl-sn-glycerol 3-phosphate (lysophosphatidic acid or LPA). Third, the enzyme 1-acyl-sn-glycerol-3-phosphate acyltransferase converts LPA into phosphatidic acid (PA or 1,2-diacyl-sn-glycerol 3-phosphate) by esterifying an acyl-group to the sn-2 position of the glycerol backbone. PA is then transferred to the inner mitochondrial membrane to continue cardiolipin synthesis. Fourth, magnesium-dependent phosphatidate cytidylyltransferase catalyzes the conversion of PA into CDP-diacylglycerol. Fifth, CDP-diacylglycerol--glycerol-3-phosphate 3-phosphatidyltransferase synthesizes phosphatidylglycerophosphate (PGP). Sixth, phosphatidylglycerophosphatase and protein-tyrosine phosphatase dephosphorylates PGP to form phosphatidylglycerol (PG). Last, cardiolipin synthase catalyzes the synthesis of cardiolipin by transferring a phosphatidyl group from a second CDP-diacylglycerol to PG. It requires a divalent metal cation cofactor.

## References
PMID 16678169, PMID 21173190, PMID 22409430, PMID 18238778, PMID 16460752, PMID 24549054, PMID 7772607, PMID 14702039, PMID 17974005